Lipopolysaccharide Biosynthesis / Recycling in an organism or community that the file does not name
Subsystem of agita_genomic (mishakula-group/Dechloromonas_agitata_GSM), a genome-scale metabolic model of an organism or community that the file does not name. It holds 11 reactions and 8 genes.
The model file names no subsystems; reactions are grouped by the subsystem or pathway that their identifiers have in BiGG, VMH, KEGG or MetaCyc, so a group may be only a fragment of its pathway.

1. ATP:D-glycero-beta-D-manno-heptose 1-phosphate adenylyltransferase, EC 2.7.7.70
   ATP0 [agitata_c] + D-Glycero-D-manno-heptose1-phosphate0 [agitata_c] + 0.01 agitata_GMHEPAT_agitata_c upper bound [fraction_reaction] <=> ADP-D-glycero-D-manno-heptose0 [agitata_c] + PPi0 [agitata_c] + 0.01 agitata_GMHEPAT_agitata_c lower bound [fraction_reaction]
   KEGG R05644; MetaNetX MNXR100378

2. ADP-D-glycero-D-manno-heptose 6-epimerase, EC 5.1.3.20
   ADP-D-glycero-D-manno-heptose0 [agitata_c] + 0.01 agitata_AGMHE_agitata_c upper bound [fraction_reaction] <=> ADP-L-glycero-D-manno-heptose0 [agitata_c] + 0.01 agitata_AGMHE_agitata_c lower bound [fraction_reaction]
   Genes: agitata_NZ_KI912532_1_3301217_3300243
   KEGG R05176; MetaNetX MNXR95551

3. RXN0-5061.c
   ADP-L-glycero-D-manno-heptose0 [agitata_c] + heptosyl-kdo2-lipidA0 [agitata_c] + 0.01 agitata_HEPT2_agitata_c upper bound [fraction_reaction] <=> ADP0 [agitata_c] + heptosyl-heptosyl-kdo2-lipidA0 [agitata_c] + 0.01 agitata_HEPT2_agitata_c lower bound [fraction_reaction]
   MetaNetX MNXR100604

4. (R)-3-Hydroxytetradecanoly-[acyl-carrier-protein]:UDP-N-acetyl-glucosamine 3-O-(3-hydroxytetradecanoyl)transferase, EC 2.3.1.129
   (R)-3-Hydroxytetradecanoyl-[acylarrier-protein]0 [agitata_c] + UDP-N-acetylglucosamine0 [agitata_c] + 0.01 agitata_UAGAAT_agitata_c upper bound [fraction_reaction] => ACP0 [agitata_c] + UDP-3-O-(beta-hydroxymyristoyl)-N-acetylglucosamine0 [agitata_c]
   Genes: agitata_NZ_KI912532_1_2838541_2837777
   KEGG R04567; MetaNetX MNXR105028

5. UDP-3-O-[(3R)-3-hydroxymyristoyl]-N-acetylglucosamine amidohydrolase, EC 3.5.1.108
   H2O0 [agitata_c] + UDP-3-O-(beta-hydroxymyristoyl)-N-acetylglucosamine0 [agitata_c] + 0.01 agitata_UHGADA_agitata_c upper bound [fraction_reaction] <=> Acetate0 [agitata_c] + UDP-3-O-(beta-hydroxymyristoyl)-D-glucosamine0 [agitata_c] + 0.01 agitata_UHGADA_agitata_c lower bound [fraction_reaction]
   Genes: agitata_NZ_KI912532_1_1694923_1695825
   KEGG R04587; MetaNetX MNXR105110

6. (3R)-3-hydroxymyristoyl-[acyl-carrier protein]:UDP-3-O-[(3R)-3-hydroxymyristoyl]-alpha-D-glucosamine N-acetyltransferase, EC 2.3.1.191
   (R)-3-Hydroxytetradecanoyl-[acylarrier-protein]0 [agitata_c] + UDP-3-O-(beta-hydroxymyristoyl)-D-glucosamine0 [agitata_c] + 0.01 agitata_U23GAAT_agitata_c lower bound [fraction_reaction] => ACP0 [agitata_c] + H+0 [agitata_c] + UDP-2,3-bis(3-hydroxytetradecanoyl)glucosamine0 [agitata_c]
   Genes: agitata_NZ_KI912532_1_2840004_2839015
   KEGG R04550; MetaNetX MNXR105007

7. UDP-2,3-bis[(3R)-3-hydroxymyristoyl]-alpha-D-glucosamine 2,3-bis[(3R)-3-hydroxymyristoyl]-beta-D-glucosaminyl 1-phosphate phosphohydrolase, EC 3.6.1.54
   H2O0 [agitata_c] + UDP-2,3-bis(3-hydroxytetradecanoyl)glucosamine0 [agitata_c] + 0.01 agitata_USHD_agitata_c upper bound [fraction_reaction] => 2 H+0 [agitata_c] + Lipid X0 [agitata_c] + UMP0 [agitata_c]
   Genes: agitata_NZ_KI912532_1_60719_61399
   KEGG R04549; MetaNetX MNXR105170

8. UDP-2,3-bis(3-hydroxytetradecanoyl)glucosamine:2,3-bis-(3-hydroxytetradecanoyl)-alpha-D-glucosaminyl-1-phosphate 2,3-bis(3-hydroxytetradecanoyl)-glucosaminyltransferase, EC 2.4.1.182
   Lipid X0 [agitata_c] + UDP-2,3-bis(3-hydroxytetradecanoyl)glucosamine0 [agitata_c] + 0.01 agitata_LPADSS_agitata_c upper bound [fraction_reaction] <=> Lipid A disaccharide0 [agitata_c] + UDP0 [agitata_c] + 0.01 agitata_LPADSS_agitata_c lower bound [fraction_reaction]
   Genes: agitata_NZ_KI912532_1_2837760_2836627
   KEGG R04606; MetaNetX MNXR101119

9. ATP:2,3,2',3'-tetrakis(3-hydroxytetradecanoyl)-D-glucosaminyl-beta-D-1,6-glucosaminyl-alpha-phosphate 4-O'-phosphotransferase, EC 2.7.1.130
   ATP0 [agitata_c] + Lipid A disaccharide0 [agitata_c] + 0.01 agitata_TDSK_agitata_c upper bound [fraction_reaction] => ADP0 [agitata_c] + H+0 [agitata_c] + Lipid IV(A)0 [agitata_c]
   Genes: agitata_NZ_KI912532_1_3552962_3551958
   KEGG R04657; MetaNetX MNXR104762

10. CMP-3-deoxy-D-manno-oct-2-ulosonate:lipid IVA 3-deoxy-D-manno-oct-2-ulosonate transferase, EC 2.4.99.12
   CMP-KDO0 [agitata_c] + Lipid IV(A)0 [agitata_c] + 0.01 agitata_MOAT_agitata_c upper bound [fraction_reaction] => CMP0 [agitata_c] + H+0 [agitata_c] + KDO-lipid IV(A)0 [agitata_c]
   Genes: agitata_NZ_KI912532_1_1188426_1189559
   KEGG R04658; MetaNetX MNXR101683

11. CMP-3-deoxy-D-manno-oct-2-ulosonate:(KDO)-lipid IVA 3-deoxy-D-manno-oct-2-ulosonate transferase, EC 2.4.99.13
   CMP-KDO0 [agitata_c] + KDO-lipid IV(A)0 [agitata_c] + 0.01 agitata_MOAT2_agitata_c upper bound [fraction_reaction] => CMP0 [agitata_c] + H+0 [agitata_c] + kdo2-lipid iva0 [agitata_c]
   Genes: agitata_NZ_KI912532_1_1188426_1189559
   KEGG R05074, R06285; MetaNetX MNXR101684